Listeria monocytogenes EGD-e (ModelSEED/ProjectNotebooks): Terpenoid backbone biosynthesis
Organism: Listeria monocytogenes EGD
17 reactions and 16 genes.
The model file names no subsystems; reactions are grouped by the subsystem or pathway that their identifiers have in BiGG, VMH, KEGG or MetaCyc, so a group may be only a fragment of its pathway.

1. dimethyallyl diphosphate:NADP+ oxidoreductase, EC 1.17.1.2
   NADPH + H+ + 1-Hydroxy-2-methyl-2-butenyl 4-diphosphate => NADP + H2O + DMAPP  (cytosol)
   Genes: peg_1443

2. Dimethylallyl-diphosphate:isopentenyl-diphosphate, EC 2.5.1.1
   Isopentenyldiphosphate + DMAPP => PPi + Geranyldiphosphate  (cytosol)
   Genes: peg_1355

3. Geranyl-diphosphate:isopentenyl-diphosphate geranyltrans-transferase, EC 2.5.1.10
   Isopentenyldiphosphate + Geranyldiphosphate => PPi + Farnesyldiphosphate  (cytosol)
   Genes: peg_1355

4. trans,trans-Farnesyl-diphosphate:isopentenyl-diphosphate, EC 2.5.1.29
   Isopentenyldiphosphate + Farnesyldiphosphate => PPi + Geranylgeranyl diphosphate  (cytosol)
   Genes: peg_2631 or peg_2630 or peg_1921 or peg_1923

5. Isopentenyl-diphosphate delta3-delta2-isomerase, EC 5.3.3.2
   Isopentenyldiphosphate <=> DMAPP  (cytosol)
   Genes: peg_1375

6. isopentenyl-diphosphate:NAD(P)+ oxidoreductase, EC 1.17.1.2
   NADPH + H+ + 1-Hydroxy-2-methyl-2-butenyl 4-diphosphate => NADP + Isopentenyldiphosphate + H2O  (cytosol)
   Genes: peg_1443

7. di-trans,poly-cis-Decaprenyl-diphosphate:isopentenyl-diphosphate, EC 2.5.1.31
   trans,trans,cis-Geranylgeranyl diphosphate + 7 Isopentenyldiphosphate => 7 PPi + Bactoprenyl diphosphate  (cytosol)
   Genes: peg_1307

8. 1-hydroxy-2-methyl-2-(E)-butenyl 4-diphosphate reductase (ipdp), EC 1.17.1.2
   NADH + H+ + 1-Hydroxy-2-methyl-2-butenyl 4-diphosphate => Isopentenyldiphosphate + NAD + H2O  (cytosol)
   Genes: peg_1443

9. 1-Deoxy-D-xylulose-5-phosphate isomeroreductase, EC 1.1.1.267
   2-C-methyl-D-erythritol4-phosphate + NADP <=> 1-deoxy-D-xylulose5-phosphate + NADPH + H+  (cytosol)
   Genes: peg_1309

10. 1-hydroxy-2-methyl-2-(E)-butenyl 4-diphosphate reductase (dmpp), EC 1.17.1.2
   NADH + H+ + 1-Hydroxy-2-methyl-2-butenyl 4-diphosphate => NAD + H2O + DMAPP  (cytosol)
   Genes: peg_1443

11. CTP: 2-C-Methyl-D-erythritol 4-phosphate cytidylyltransferase, EC 2.7.7.60
   2-C-methyl-D-erythritol4-phosphate + CTP <=> PPi + 4--cytidine5-diphospho-2-C-methyl-D-erythritol  (cytosol)
   Genes: peg_233

12. ATP: 4-(Cytidine 5'-diphospho)-2-C-methyl-D-erythritol, EC 2.7.1.148
   4--cytidine5-diphospho-2-C-methyl-D-erythritol + ATP <=> 2-phospho-4--cytidine5-diphospho-2-C-methyl-D-erythritol + ADP  (cytosol)
   Genes: peg_188

13. 2-Phospho-4-(cytidine 5'-diphospho)-2-C-methyl-D-erythritol, EC 4.6.1.12
   2-phospho-4--cytidine5-diphospho-2-C-methyl-D-erythritol <=> 2-C-methyl-D-erythritol2-4-cyclodiphosphate + CMP  (cytosol)
   Genes: peg_234

14. (R)-Mevalonate:NADP+ oxidoreductase (CoA acylating), EC 1.1.1.34
   2 NADPH + 2 H+ + HMG-CoA => 2 NADP + CoA + Mevalonic acid  (cytosol)
   Genes: peg_819

15. ATP:(R)-mevalonate 5-phosphotransferase, EC 2.7.1.36
   ATP + Mevalonic acid <=> 5-phosphomevalonate + ADP  (cytosol)
   Genes: peg_10

16. ATP:(R)-5-phosphomevalonate phosphotransferase, EC 2.7.4.2
   5-phosphomevalonate + ATP <=> ADP + 5-diphosphomevalonate  (cytosol)
   Genes: peg_2894

17. ATP:(R)-5-diphosphomevalonate carboxy-lyase (dehydrating), EC 4.1.1.33
   5-diphosphomevalonate + ATP => CO2 + Isopentenyldiphosphate + ADP + Phosphate  (cytosol)
   Genes: peg_11